KBase model GCF_000724625.1: Riboflavin metabolism
Organism: Fimbriimonas ginsengisoli Gsoil 348
9 reactions and 5 genes.
The model file names no subsystems; reactions are grouped by the subsystem or pathway that their identifiers have in BiGG, VMH, KEGG or MetaCyc, so a group may be only a fragment of its pathway.

reaction | equation | compartment | EC | gene rule | PMID
D-ribulose 5-phosphate formate-lyase (L-3,4-dihydroxybutan-2-one 4-phosphate-forming) | D-Ribulose5-phosphate → Formate + H+ + 3-4-dihydroxy-2-butanone4-phosphate | cytosol | 4.1.99.12 | OP10G_RS11360 | -
5-amino-6-(D-ribitylamino)uracil butanedionetransferase | 4--1-D-Ribitylamino-5-aminouracil + 3-4-dihydroxy-2-butanone4-phosphate ⇌ 2 H2O + Phosphate + H+ + 6-7-Dimethyl-8--1-D-ribityllumazine | cytosol | 2.5.1.78 | OP10G_RS22715 | -
6,7-Dimethyl-8-(1-D-ribityl)lumazine:6,7-dimethyl-8-(1-D-ribityl)lumazine 2,3-butanediyltransferase | H+ + 2 6-7-Dimethyl-8--1-D-ribityllumazine → Riboflavin + 4--1-D-Ribitylamino-5-aminouracil | cytosol | 2.5.1.9 | OP10G_RS09890 | -
ATP:riboflavin 5'-phosphotransferase | ATP + Riboflavin ⇌ ADP + FMN + H+ | cytosol | 2.7.1.26 | OP10G_RS06695 | -
ATP:FMN adenylyltransferase | ATP + FMN → PPi + FAD | cytosol | 2.7.7.2 | OP10G_RS06695 | -
GTP 7,8-8,9-dihydrolase (diphosphate-forming) | 3 H2O + GTP → PPi + Formate + 3 H+ + 2,5-Diamino-6-(5'-phosphoribosylamino)-4-pyrimidineone | cytosol | 3.5.4.25 | OP10G_RS11360 | -
2,5-Diamino-6-hydroxy-4-(5-phosphoribosylamino)-pyrimidine 2-aminohydrolase | H2O + H+ + 2,5-Diamino-6-(5'-phosphoribosylamino)-4-pyrimidineone → NH3 + 5-Amino-6--5-phosphoribosylaminouracil | cytosol | 3.5.4.26 | OP10G_RS11960 | -
5-amino-6-(5-phosphoribitylamino)uracil:NADP+ 1'-oxidoreductase | NADP + 5-Amino-6--5-phosphoribitylaminouracil ⇌ NADPH + H+ + 5-Amino-6--5-phosphoribosylaminouracil | cytosol | 1.1.1.193 | OP10G_RS11960 | -
pyrimidine phosphatase | H2O + 5-Amino-6--5-phosphoribitylaminouracil → Phosphate + 4--1-D-Ribitylamino-5-aminouracil | cytosol | 3.1.3.-, 3.1.3.104 | - | -

Genes: OP10G_RS11360, OP10G_RS06695, OP10G_RS22715, OP10G_RS09890, OP10G_RS11960